One subsystem of 2702.108 (emmamglass/bacterialvaginosis_interactions), a genome-scale metabolic model of Gardnerella vaginalis: 4 reactions and 4 genes.
The model file names no subsystems; reactions are grouped by the subsystem or pathway that their identifiers have in BiGG, VMH, KEGG or MetaCyc, so a group may be only a fragment of its pathway.
Identifiers like gva:HMPREF0424_0867 are KEGG genes, often of other species, which seem to stand in for this genome's matching genes.

reaction | equation | compartment | EC | gene rule | PMID
Complex_II | Q + Succinate <-> Fumarate + QH2 | cytosol | 1.3.5.1 | gva:HMPREF0424_0867 or gva:HMPREF0424_0636 | -
Fumarate Hydratase | L-Malate <-> H2O + Fumarate | cytosol | 4.2.1.2 | ccv:CCV52592_0433 | -
Malate Dehydrogenase (Nad) | NAD + L-Malate <-> NADH + Oxaloacetate + H+ | cytosol | 1.1.1.299, 1.1.1.37 | gva:HMPREF0424_0584 | -
Atp-Citrate (Pro-S-)-Lyase | ATP + CoA + Citrate <-> ADP + Phosphate + Acetyl-CoA + Oxaloacetate | cytosol | 2.3.3.8 | - | -

Genes: gva:HMPREF0424_0867, gva:HMPREF0424_0636, ccv:CCV52592_0433, gva:HMPREF0424_0584

Subsystem: Citrate cycle (TCA cycle)